Pathway: Fatty acid metabolism - Rickettsia africae
KEGG pathway raf01212
Organism: Rickettsia africae (Prokaryotes > Bacteria > Alphaproteobacteria > Rickettsia)
The steps and any description are KEGG's general ones. This genome's genes are matched to them by orthology.
Class: Pathway map

Fatty acid biosynthesis, elongation (module M00083, complete in this genome):
1) Acetyl-[acyl-carrier protein] + Malonyl-[acyl-carrier protein] => Acetoacetyl-[acp]. Acetyl-[acyl-carrier protein] + Malonyl-[acyl-carrier protein] <=> Acetoacetyl-[acp] + CO2 + Acyl-carrier protein (R04355, EC 2.3.1.179). Catalysed by 3-oxoacyl-[acyl-carrier-protein] synthase II: fabF (RAF_ORF1080).
2) Acetoacetyl-[acp] => (3R)-3-Hydroxybutanoyl-[acyl-carrier protein]. (3R)-3-Hydroxybutanoyl-[acyl-carrier protein] + NADP+ <=> Acetoacetyl-[acp] + NADPH + H+ (R04533, EC 1.1.1.100). Catalysed by 3-oxoacyl-[acyl-carrier protein] reductase: fabG (RAF_ORF1078).
3) (3R)-3-Hydroxybutanoyl-[acyl-carrier protein] => But-2-enoyl-[acyl-carrier protein]. (3R)-3-Hydroxybutanoyl-[acyl-carrier protein] <=> But-2-enoyl-[acyl-carrier protein] + H2O (R04428, EC 4.2.1.59). Catalysed by 3-hydroxyacyl-[acyl-carrier-protein] dehydratase: fabZ (RAF_ORF0009).
4) But-2-enoyl-[acyl-carrier protein] => Butyryl-[acp]. Butyryl-[acp] + NAD+ <=> But-2-enoyl-[acyl-carrier protein] + NADH + H+ (R04429, EC 1.3.1.9). Catalysed by enoyl-[acyl-carrier protein] reductase I: fabI (RAF_ORF0462). Alternatively: Butyryl-[acp] + NADP+ <=> But-2-enoyl-[acyl-carrier protein] + NADPH + H+ (R04430, EC 1.3.1.10). Catalysed by enoyl-[acyl-carrier protein] reductase I: fabI.
5) Butyryl-[acp] + Malonyl-[acyl-carrier protein] => 3-Oxohexanoyl-[acp]. Butyryl-[acp] + Malonyl-[acyl-carrier protein] <=> 3-Oxohexanoyl-[acp] + CO2 + Acyl-carrier protein (R04952, EC 2.3.1.179). Catalysed by 3-oxoacyl-[acyl-carrier-protein] synthase II: fabF.
6) 3-Oxohexanoyl-[acp] => (3R)-3-Hydroxyhexanoyl-[acyl-carrier protein]. (3R)-3-Hydroxyhexanoyl-[acyl-carrier protein] + NADP+ <=> 3-Oxohexanoyl-[acp] + NADPH + H+ (R04953, EC 1.1.1.100). Catalysed by 3-oxoacyl-[acyl-carrier protein] reductase: fabG.
7) (3R)-3-Hydroxyhexanoyl-[acyl-carrier protein] => trans-Hex-2-enoyl-[acp]. (3R)-3-Hydroxyhexanoyl-[acyl-carrier protein] <=> trans-Hex-2-enoyl-[acp] + H2O (R04954, EC 4.2.1.59). Catalysed by 3-hydroxyacyl-[acyl-carrier-protein] dehydratase: fabZ.
8) trans-Hex-2-enoyl-[acp] => Hexanoyl-[acp]. Hexanoyl-[acp] + NAD+ <=> trans-Hex-2-enoyl-[acp] + NADH + H+ (R04955, EC 1.3.1.9). Catalysed by enoyl-[acyl-carrier protein] reductase I: fabI. Alternatively: Hexanoyl-[acp] + NADP+ <=> trans-Hex-2-enoyl-[acp] + NADPH + H+ (R04956, EC 1.3.1.10). Catalysed by enoyl-[acyl-carrier protein] reductase I: fabI.
9) Hexanoyl-[acp] + Malonyl-[acyl-carrier protein] => 3-Oxooctanoyl-[acp]. Hexanoyl-[acp] + Malonyl-[acyl-carrier protein] <=> 3-Oxooctanoyl-[acp] + CO2 + Acyl-carrier protein (R04957, EC 2.3.1.179). Catalysed by 3-oxoacyl-[acyl-carrier-protein] synthase II: fabF.
10) 3-Oxooctanoyl-[acp] => (3R)-3-Hydroxyoctanoyl-[acyl-carrier protein]. (3R)-3-Hydroxyoctanoyl-[acyl-carrier protein] + NADP+ <=> 3-Oxooctanoyl-[acp] + NADPH + H+ (R04536, EC 1.1.1.100). Catalysed by 3-oxoacyl-[acyl-carrier protein] reductase: fabG.
11) (3R)-3-Hydroxyoctanoyl-[acyl-carrier protein] => trans-Oct-2-enoyl-[acp]. (3R)-3-Hydroxyoctanoyl-[acyl-carrier protein] <=> trans-Oct-2-enoyl-[acp] + H2O (R04537, EC 4.2.1.59). Catalysed by 3-hydroxyacyl-[acyl-carrier-protein] dehydratase: fabZ.
12) trans-Oct-2-enoyl-[acp] => Octanoyl-[acp]. Octanoyl-[acp] + NAD+ <=> trans-Oct-2-enoyl-[acp] + NADH + H+ (R04958, EC 1.3.1.9). Catalysed by enoyl-[acyl-carrier protein] reductase I: fabI. Alternatively: Octanoyl-[acp] + NADP+ <=> trans-Oct-2-enoyl-[acp] + NADPH + H+ (R04959, EC 1.3.1.10). Catalysed by enoyl-[acyl-carrier protein] reductase I: fabI.
13) Octanoyl-[acp] + Malonyl-[acyl-carrier protein] => 3-Oxodecanoyl-[acp]. Octanoyl-[acp] + Malonyl-[acyl-carrier protein] <=> 3-Oxodecanoyl-[acp] + CO2 + Acyl-carrier protein (R04960, EC 2.3.1.179). Catalysed by 3-oxoacyl-[acyl-carrier-protein] synthase II: fabF.
14) 3-Oxodecanoyl-[acp] => (3R)-3-Hydroxydecanoyl-[acyl-carrier protein]. (3R)-3-Hydroxydecanoyl-[acyl-carrier protein] + NADP+ <=> 3-Oxodecanoyl-[acp] + NADPH (R04534, EC 1.1.1.100). Catalysed by 3-oxoacyl-[acyl-carrier protein] reductase: fabG.
15) (3R)-3-Hydroxydecanoyl-[acyl-carrier protein] => trans-Dec-2-enoyl-[acp]. (3R)-3-Hydroxydecanoyl-[acyl-carrier protein] <=> trans-Dec-2-enoyl-[acp] + H2O (R04535, EC 4.2.1.59). Catalysed by 3-hydroxyacyl-[acyl-carrier-protein] dehydratase: fabZ.
16) trans-Dec-2-enoyl-[acp] => Decanoyl-[acp]. Decanoyl-[acp] + NAD+ <=> trans-Dec-2-enoyl-[acp] + NADH + H+ (R04961, EC 1.3.1.9). Catalysed by enoyl-[acyl-carrier protein] reductase I: fabI. Alternatively: Decanoyl-[acp] + NADP+ <=> trans-Dec-2-enoyl-[acp] + NADPH + H+ (R04962, EC 1.3.1.10). Catalysed by enoyl-[acyl-carrier protein] reductase I: fabI.
17) Decanoyl-[acp] + Malonyl-[acyl-carrier protein] => 3-Oxododecanoyl-[acp]. Decanoyl-[acp] + Malonyl-[acyl-carrier protein] <=> 3-Oxododecanoyl-[acp] + CO2 + Acyl-carrier protein (R04963, EC 2.3.1.179). Catalysed by 3-oxoacyl-[acyl-carrier-protein] synthase II: fabF.
18) 3-Oxododecanoyl-[acp] => (3R)-3-Hydroxydodecanoyl-[acyl-carrier protein]. (3R)-3-Hydroxydodecanoyl-[acyl-carrier protein] + NADP+ <=> 3-Oxododecanoyl-[acp] + NADPH + H+ (R04964, EC 1.1.1.100). Catalysed by 3-oxoacyl-[acyl-carrier protein] reductase: fabG.
19) (3R)-3-Hydroxydodecanoyl-[acyl-carrier protein] => trans-Dodec-2-enoyl-[acp]. (3R)-3-Hydroxydodecanoyl-[acyl-carrier protein] <=> trans-Dodec-2-enoyl-[acp] + H2O (R04965, EC 4.2.1.59). Catalysed by 3-hydroxyacyl-[acyl-carrier-protein] dehydratase: fabZ.
20) trans-Dodec-2-enoyl-[acp] => Dodecanoyl-[acyl-carrier protein]. Dodecanoyl-[acyl-carrier protein] + NAD+ <=> trans-Dodec-2-enoyl-[acp] + NADH + H+ (R04724, EC 1.3.1.9). Catalysed by enoyl-[acyl-carrier protein] reductase I: fabI. Alternatively: Dodecanoyl-[acyl-carrier protein] + NADP+ <=> trans-Dodec-2-enoyl-[acp] + NADPH + H+ (R04725, EC 1.3.1.10). Catalysed by enoyl-[acyl-carrier protein] reductase I: fabI.
21) Dodecanoyl-[acyl-carrier protein] + Malonyl-[acyl-carrier protein] => 3-Oxotetradecanoyl-[acp]. Dodecanoyl-[acyl-carrier protein] + Malonyl-[acyl-carrier protein] <=> 3-Oxotetradecanoyl-[acp] + CO2 + Acyl-carrier protein (R04726, EC 2.3.1.179). Catalysed by 3-oxoacyl-[acyl-carrier-protein] synthase II: fabF.
22) 3-Oxotetradecanoyl-[acp] => (3R)-3-Hydroxytetradecanoyl-[acyl-carrier protein]. (3R)-3-Hydroxytetradecanoyl-[acyl-carrier protein] + NADP+ <=> 3-Oxotetradecanoyl-[acp] + NADPH + H+ (R04566, EC 1.1.1.100). Catalysed by 3-oxoacyl-[acyl-carrier protein] reductase: fabG.
23) (3R)-3-Hydroxytetradecanoyl-[acyl-carrier protein] => trans-Tetradec-2-enoyl-[acp]. (3R)-3-Hydroxytetradecanoyl-[acyl-carrier protein] <=> trans-Tetradec-2-enoyl-[acp] + H2O (R04568, EC 4.2.1.59). Catalysed by 3-hydroxyacyl-[acyl-carrier-protein] dehydratase: fabZ.
24) trans-Tetradec-2-enoyl-[acp] => Tetradecanoyl-[acp]. Tetradecanoyl-[acp] + NAD+ <=> trans-Tetradec-2-enoyl-[acp] + NADH + H+ (R04966, EC 1.3.1.9). Catalysed by enoyl-[acyl-carrier protein] reductase I: fabI. Alternatively: Tetradecanoyl-[acp] + NADP+ <=> trans-Tetradec-2-enoyl-[acp] + NADPH + H+ (R04967, EC 1.3.1.10). Catalysed by enoyl-[acyl-carrier protein] reductase I: fabI.
25) Tetradecanoyl-[acp] + Malonyl-[acyl-carrier protein] => 3-Oxohexadecanoyl-[acp]. Tetradecanoyl-[acp] + Malonyl-[acyl-carrier protein] <=> 3-Oxohexadecanoyl-[acp] + CO2 + Acyl-carrier protein (R04968, EC 2.3.1.179). Catalysed by 3-oxoacyl-[acyl-carrier-protein] synthase II: fabF.
26) 3-Oxohexadecanoyl-[acp] => (3R)-3-Hydroxypalmitoyl-[acyl-carrier protein]. (3R)-3-Hydroxypalmitoyl-[acyl-carrier protein] + NADP+ <=> 3-Oxohexadecanoyl-[acp] + NADPH + H+ (R04543, EC 1.1.1.100). Catalysed by 3-oxoacyl-[acyl-carrier protein] reductase: fabG.
27) (3R)-3-Hydroxypalmitoyl-[acyl-carrier protein] => trans-Hexadec-2-enoyl-[acp]. (3R)-3-Hydroxypalmitoyl-[acyl-carrier protein] <=> trans-Hexadec-2-enoyl-[acp] + H2O (R04544, EC 4.2.1.59). Catalysed by 3-hydroxyacyl-[acyl-carrier-protein] dehydratase: fabZ.
28) trans-Hexadec-2-enoyl-[acp] => Hexadecanoyl-[acp]. Hexadecanoyl-[acp] + NAD+ <=> trans-Hexadec-2-enoyl-[acp] + NADH + H+ (R04969, EC 1.3.1.9). Catalysed by enoyl-[acyl-carrier protein] reductase I: fabI. Alternatively: Hexadecanoyl-[acp] + NADP+ <=> trans-Hexadec-2-enoyl-[acp] + NADPH + H+ (R04970, EC 1.3.1.10). Catalysed by enoyl-[acyl-carrier protein] reductase I: fabI.

Fatty acid biosynthesis, initiation (module M00082, partly present):
1) Acetyl-CoA => Malonyl-CoA. Reaction R00742. No gene is listed for this step.
2) Malonyl-CoA => Malonyl-[acyl-carrier protein]. Malonyl-CoA + Acyl-carrier protein <=> CoA + Malonyl-[acyl-carrier protein] (R01626, EC 2.3.1.39). Catalysed by [acyl-carrier-protein] S-malonyltransferase: fabD (RAF_ORF1024).
3) From the substrate of step 1: Acetyl-CoA => Acetyl-[acyl-carrier protein]. Reaction R01624. No gene is listed for this step.
4) Acetyl-[acyl-carrier protein] + Malonyl-[acyl-carrier protein] => Acetoacetyl-[acp]. Reaction R04355 (fabF), as in step 1 of module M00083.
* Alternative to steps 3-4: Acetyl-CoA + Malonyl-[acyl-carrier protein] => Acetoacetyl-[acp]. Acetyl-CoA + Malonyl-[acyl-carrier protein] <=> Acetoacetyl-[acp] + CoA + CO2 (R10707, EC 2.3.1.180). Catalysed by 3-oxoacyl-[acyl-carrier-protein] synthase III: fabH (RAF_ORF1093).

Further reactions:
* 3-Oxohexanoyl-CoA <=> Butanoyl-CoA + Acetyl-CoA. Acetyl-CoA + Butanoyl-CoA <=> CoA + 3-Oxohexanoyl-CoA (R01177, EC 2.3.1.9). Catalysed by acetyl-CoA C-acetyltransferase: paaJ (RAF_ORF1033).
* Acetoacetyl-CoA <=> Acetyl-CoA. 2 Acetyl-CoA <=> CoA + Acetoacetyl-CoA (R00238, EC 2.3.1.9). Catalysed by acetyl-CoA C-acetyltransferase: paaJ.
* Hexadecanoyl-[acp] => 3-Oxostearoyl-[acp]. Hexadecanoyl-[acp] + Malonyl-[acyl-carrier protein] <=> 3-Oxostearoyl-[acp] + Acyl-carrier protein + CO2 (R07762, EC 2.3.1.179). Catalysed by 3-oxoacyl-[acyl-carrier-protein] synthase II: fabF.
* 3-Oxostearoyl-[acp] => (3R)-3-Hydroxyoctadecanoyl-[acyl-carrier protein]. 3-Oxostearoyl-[acp] + NADPH + H+ <=> (3R)-3-Hydroxyoctadecanoyl-[acyl-carrier protein] + NADP+ (R07763, EC 1.1.1.100). Catalysed by 3-oxoacyl-[acyl-carrier protein] reductase: fabG.
* (3R)-3-Hydroxyoctadecanoyl-[acyl-carrier protein] => (2E)-Octadecenoyl-[acp]. (3R)-3-Hydroxyoctadecanoyl-[acyl-carrier protein] <=> (2E)-Octadecenoyl-[acp] + H2O (R07764, EC 2.3.1.-, 4.2.1.-). Catalysed by 3-hydroxyacyl-[acyl-carrier-protein] dehydratase: fabZ.
* (2E)-Octadecenoyl-[acp] => Octadecanoyl-[acyl-carrier protein]. (2E)-Octadecenoyl-[acp] + NADH + H+ <=> Octadecanoyl-[acyl-carrier protein] + NAD+ (R07765, EC 1.3.1.9). Catalysed by enoyl-[acyl-carrier protein] reductase I: fabI.
* Links Stearoyl-CoA and Oleoyl-CoA. Stearoyl-CoA + 2 Ferrocytochrome b5 + Oxygen + 2 H+ <=> Oleoyl-CoA + 2 Ferricytochrome b5 + 2 H2O (R02222, EC 1.14.19.1). Catalysed by stearoyl-CoA desaturase (Delta-9 desaturase): aco1 (RAF_ORF0055).

Modules complete in this genome:
* Fatty acid biosynthesis, elongation (M00083)
